PS_utrecht_gapfilled_RCH2-TRHL (NJPBioInfoProjects/bf768_final_project_psimiae_database): Glycerophospholipid metabolism
Organism: an organism or community that the file does not name
12 reactions and 4 genes.
The model file names no subsystems; reactions are grouped by the subsystem or pathway that their identifiers have in BiGG, VMH, KEGG or MetaCyc, so a group may be only a fragment of its pathway.

1. sn-Glycerol-3-phosphate:NAD+ 2-oxidoreductase (rxn00611_c0), EC 1.1.1.8, 1.1.1.94
   NADH + H+ + Glycerone-phosphate -> Glycerol-3-phosphate + NAD  (cytosol)
   Rhea 11095; KEGG R00842; MetaNetX MNXR99876

2. glycerol-3-phosphate acyltransferase (C12:0) (rxn08546_c0), EC 2.3.1.15
   Glycerol-3-phosphate + Dodecanoyl-ACP -> ACP + 1-dodecanoyl-sn-glycerol 3-phosphate  (cytosol)
   Genes: PS417_24515 and PS417_02110 and PS417_21435 and PS417_02105
   MetaNetX MNXR135825

3. glycerol-3-phosphate acyltransferase (C14:1) (rxn08548_c0), EC 2.3.1.15
   2 H+ + Glycerol-3-phosphate + Tetradecenoyl-ACP -> ACP + 1-tetradec-7-enoyl-sn-glycerol 3-phosphate  (cytosol)
   Genes: PS417_24515 and PS417_02110 and PS417_21435 and PS417_02105
   MetaNetX MNXR135826

4. glycerol-3-phosphate acyltransferase (C16:0) (rxn08549_c0), EC 2.3.1.15
   2 H+ + Glycerol-3-phosphate + Palmitoyl-ACP -> ACP + 1-hexadecanoyl-sn-glycerol 3-phosphate  (cytosol)
   Genes: PS417_24515 and PS417_02110 and PS417_21435 and PS417_02105
   MetaNetX MNXR135827

5. Lysophospholipase L1 (2-acylglycerophosphotidate, n-C16:0) (periplasm) (rxn08799_c0), EC 3.1.1.5
   H2O + 1-hexadecanoyl-sn-glycerol 3-phosphate -> Palmitate + Glycerol-3-phosphate + 2 H+  (cytosol)
   MetaNetX MNXR101144

6. glycerol-3-phosphate acyltransferase (C18:0) (rxn08551_c0), EC 2.3.1.15
   Octadecanoyl-ACP + Glycerol-3-phosphate + H+ -> ACP + 1-octadecanoyl-sn-glycerol 3-phosphate  (cytosol)
   MetaNetX MNXR135829

7. 1-octadecanoyl-sn-glycerol 3-phosphate O-acyltransferase (n-C18:0) (rxn08088_c0), EC 2.3.1.51
   2 H+ + Octadecanoyl-ACP + 1-octadecanoyl-sn-glycerol 3-phosphate -> ACP + 1,2-dioctadecanoyl-sn-glycerol 3-phosphate  (cytosol)
   MetaNetX MNXR135728

8. cardiolipin hydrolase (periplasm, n-C18:0) (rxn08224_c0)
   Phosphatidylglycerol dioctadecanoyl + 1,2-dioctadecanoyl-sn-glycerol 3-phosphate -> H2O + cardiolipin tetraoctadecanoyl  (cytosol)
   MetaNetX MNXR135748

9. cardiolipin synthase (periplasmic, n-C18:0) (rxn08231_c0)
   cardiolipin tetraoctadecanoyl + Glycerol -> 2 Phosphatidylglycerol dioctadecanoyl  (cytosol)
   MetaNetX MNXR135754

10. sn-Glycero-3-phosphoethanolamine glycerophosphohydrolase (rxn01073_c0), EC 3.1.4.2, 3.1.4.46
   Aminoethanol + Glycerol-3-phosphate + H+ -> H2O + Glycerophosphoethanolamine  (cytosol)
   Rhea 29322; KEGG R01470; MetaNetX MNXR141883, MNXR100411

11. Lysophospholipase L2 (2-acylglycerophosphoethanolamine, n-C18:0) (rxn08843_c0), EC 3.1.1.5
   H+ + Glycerophosphoethanolamine + ocdca -> 2-Acyl-sn-glycero-3-phosphoethanolamine (n-C18:0) + H2O  (cytosol)
   MetaNetX MNXR142329

12. ethanolamine ammonia-lyase (acetaldehyde-forming) (rxn00539_c0), EC 4.3.1.7
   NH3 + Acetaldehyde -> Aminoethanol  (cytosol)
   Rhea 15314, 15316; KEGG R00749; MetaNetX MNXR97968

Genes: PS417_24515, PS417_02110, PS417_21435, PS417_02105